One subsystem of bsubtilis (hollowjellyfish0405/GEM-Analysis-gapseq-AlphaGEM-Zebrafish), a genome-scale metabolic model of an organism or community that the file does not name: 60 reactions and 26 genes.

1. Propanoyl-CoA:carbon-dioxide ligase (ADP-forming), EC 6.4.1.3
   ATP + H2CO3 + Propionyl-CoA → Phosphate + H+ + ADP + D-methylmalonyl-CoA  (cytosol)
   Genes: sp_O31825_O31825 or sp_P54541_P54541

2. Dodecanoyl-[acyl-carrier protein]:malonyl-CoA C-acyltransferase(decarboxylating, oxoacyl- and enoyl-reducing), EC 2.3.1.86
   H+ + NADH + (2E)-Dodecenoyl-[acp] → NAD + Dodecanoyl-ACP  (cytosol)
   Genes: sp_O07610_O07610 or sp_O31826_O31826 or sp_P23971_P23971 or sp_P94547_P94547 or sp_P96575_P96575 or sp_P54616_P54616

3. dodecanoyl-[acyl-carrier-protein]:malonyl-[acyl-carrier-protein] C-acyltransferase (decarboxylating), EC 2.3.1.180
   H+ + Dodecanoyl-ACP + Malonyl-acyl-carrierprotein- → CO2 + 3-oxotetradecanoyl-acp + ACP  (cytosol)
   Genes: sp_O07610_O07610 or sp_O31826_O31826 or sp_P23971_P23971 or sp_P94547_P94547 or sp_P96575_P96575 or sp_O07600_O07600 or sp_O34340_O34340 or sp_O34746_O34746

4. (3R)-3-Hydroxytetradecanoyl-[acyl-carrier-protein]:NADP+ oxidoreductase, EC 2.3.1.86
   NADP + HMA ⇌ H+ + NADPH + 3-oxotetradecanoyl-acp  (cytosol)
   Genes: sp_O07610_O07610 or sp_O31826_O31826 or sp_P23971_P23971 or sp_P94547_P94547 or sp_P96575_P96575 or sp_P51831_P51831

5. acetyl-CoA:[acyl-carrier-protein] S-acetyltransferase, EC 2.3.1.38
   Acetyl-CoA + ACP ⇌ CoA + Acetyl-ACP  (cytosol)
   Genes: ((sp_O07610_O07610 or sp_O31826_O31826 or sp_P23971_P23971 or sp_P94547_P94547 or sp_P96575_P96575) and (sp_O31782_O31782 or sp_O31827_O31827 or sp_P40806_P40806 or sp_Q08787_Q08787) and (sp_P27206_P27206 or sp_P39845_P39845 or sp_P39846_P39846 or sp_P39847_P39847 or sp_P45745_P45745 or sp_P94459_P94459 or sp_Q04747_Q04747)) or sp_O07600_O07600 or sp_O34746_O34746

6. Acyl-[acyl-carrier-protein]:malonyl-[acyl-carrier-protein] C-acyltransferase (decarboxylating), EC 2.3.1.180
   H+ + Malonyl-acyl-carrierprotein- + Acetyl-ACP → CO2 + Acetoacetyl-ACP + ACP  (cytosol)
   Genes: sp_O07610_O07610 or sp_O31826_O31826 or sp_P23971_P23971 or sp_P94547_P94547 or sp_P96575_P96575 or sp_O07600_O07600 or sp_O34340_O34340 or sp_O34746_O34746

7. (3R)-3-Hydroxybutanoyl-[acyl-carrier protein]:NADP+ oxidoreductase, EC 2.3.1.86
   NADP + (R)-3-Hydroxybutanoyl-[acyl-carrier protein] ⇌ H+ + NADPH + Acetoacetyl-ACP  (cytosol)
   Genes: sp_O07610_O07610 or sp_O31826_O31826 or sp_P23971_P23971 or sp_P94547_P94547 or sp_P96575_P96575 or sp_P51831_P51831

8. Malonyl-CoA:[acyl-carrier-protein] S-malonyltransferase, EC 2.3.1.39
   Malonyl-CoA + ACP → CoA + Malonyl-acyl-carrierprotein-  (cytosol)
   Genes: sp_O07610_O07610 or sp_O31826_O31826 or sp_P23971_P23971 or sp_P94547_P94547 or sp_P96575_P96575 or sp_O34787_O34787 or sp_O34825_O34825

9. Octanoyl-[acyl-carrier protein]:malonyl-[acyl-carrier-protein] C-acyltransferase (decarboxylating), EC 2.3.1.180
   H+ + Octanoyl-ACP + Malonyl-acyl-carrierprotein- → CO2 + 3-oxodecanoyl-acp + ACP  (cytosol)
   Genes: sp_O07610_O07610 or sp_O31826_O31826 or sp_P23971_P23971 or sp_P94547_P94547 or sp_P96575_P96575 or sp_O07600_O07600 or sp_O34340_O34340 or sp_O34746_O34746

10. (3R)-3-Hydroxydecanoyl-[acyl-carrier-protein]:NADP+ oxidoreductase, EC 2.3.1.86
   H+ + NADPH + 3-oxodecanoyl-acp → NADP + (R)-3-Hydroxydecanoyl-[acyl-carrier protein]  (cytosol)
   Genes: sp_O07610_O07610 or sp_O31826_O31826 or sp_P23971_P23971 or sp_P94547_P94547 or sp_P96575_P96575 or sp_P51831_P51831

11. (3R)-3-Hydroxybutanoyl-[acyl-carrier-protein] hydro-lyase, EC 2.3.1.86
   (R)-3-Hydroxydecanoyl-[acyl-carrier protein] ⇌ H2O + (2E)-Decenoyl-[acp]  (cytosol)
   Genes: sp_O07610_O07610 or sp_O31826_O31826 or sp_P23971_P23971 or sp_P94547_P94547 or sp_P96575_P96575 or sp_P94584_P94584

12. Decanoyl-[acyl-carrier protein]:malonyl-CoA C-acyltransferase(decarboxylating, oxoacyl- and enoyl-reducing), EC 2.3.1.86
   H+ + NADH + (2E)-Decenoyl-[acp] → NAD + Decanoyl-ACP  (cytosol)
   Genes: sp_O07610_O07610 or sp_O31826_O31826 or sp_P23971_P23971 or sp_P94547_P94547 or sp_P96575_P96575 or sp_P54616_P54616

13. Decanoyl-[acyl-carrier protein]:malonyl-[acyl-carrier-protein] C-acyltransferase (decarboxylating), EC 2.3.1.180
   H+ + Decanoyl-ACP + Malonyl-acyl-carrierprotein- → CO2 + 3-oxododecanoyl-acp + ACP  (cytosol)
   Genes: sp_O07610_O07610 or sp_O31826_O31826 or sp_P23971_P23971 or sp_P94547_P94547 or sp_P96575_P96575 or sp_O07600_O07600 or sp_O34340_O34340 or sp_O34746_O34746

14. (3R)-3-Hydroxydodecanoyl-[acyl-carrier-protein]:NADP+ oxidoreductase, EC 2.3.1.86
   NADP + D-3-Hydroxydodecanoyl-[acp] ⇌ H+ + NADPH + 3-oxododecanoyl-acp  (cytosol)
   Genes: sp_O07610_O07610 or sp_O31826_O31826 or sp_P23971_P23971 or sp_P94547_P94547 or sp_P96575_P96575 or sp_P51831_P51831

15. Tetradecanoyl-[acyl-carrier protein]:malonyl-[acyl-carrier-protein] C-acyltransferase (decarboxylating), EC 2.3.1.180
   H+ + Myristoyl-ACP + Malonyl-acyl-carrierprotein- → CO2 + 3-oxohexadecanoyl-acp + ACP  (cytosol)
   Genes: sp_O07610_O07610 or sp_O31826_O31826 or sp_P23971_P23971 or sp_P94547_P94547 or sp_P96575_P96575 or sp_O07600_O07600 or sp_O34340_O34340 or sp_O34746_O34746

16. (3R)-3-Hydroxypalmitoyl-[acyl-carrier-protein]:NADP+ oxidoreductase, EC 2.3.1.86
   NADP + R-3-hydroxypalmitoyl-acyl-carrierprotein- ⇌ H+ + NADPH + 3-oxohexadecanoyl-acp  (cytosol)
   Genes: sp_O07610_O07610 or sp_O31826_O31826 or sp_P23971_P23971 or sp_P94547_P94547 or sp_P96575_P96575 or sp_P51831_P51831

17. butyryl-[acyl-carrier protein]:malonyl-[acyl-carrier-protein] C-acyltransferase (decarboxylating), EC 2.3.1.180
   H+ + Butyryl-ACP + Malonyl-acyl-carrierprotein- → CO2 + 3-Oxohexanoyl-[acp] + ACP  (cytosol)
   Genes: sp_O07610_O07610 or sp_O31826_O31826 or sp_P23971_P23971 or sp_P94547_P94547 or sp_P96575_P96575 or sp_O07600_O07600 or sp_O34340_O34340 or sp_O34746_O34746

18. (3R)-3-Hydroxyhexanoyl-[acyl-carrier-protein]:NADP+ oxidoreductase, EC 2.3.1.86
   NADP + D-3-Hydroxyhexanoyl-[acp] ⇌ H+ + NADPH + 3-Oxohexanoyl-[acp]  (cytosol)
   Genes: sp_O07610_O07610 or sp_O31826_O31826 or sp_P23971_P23971 or sp_P94547_P94547 or sp_P96575_P96575 or sp_P51831_P51831

19. hexanoyl-[acyl-carrier protein]:malonyl-[acyl-carrier-protein] C-acyltransferase (decarboxylating), EC 2.3.1.180
   H+ + Hexanoyl-ACP + Malonyl-acyl-carrierprotein- → CO2 + 3-oxooctanoyl-acp + ACP  (cytosol)
   Genes: sp_O07610_O07610 or sp_O31826_O31826 or sp_P23971_P23971 or sp_P94547_P94547 or sp_P96575_P96575 or sp_O07600_O07600 or sp_O34340_O34340 or sp_O34746_O34746

20. (3R)-3-Hydroxyoctanoyl-[acyl-carrier-protein]:NADP+ oxidoreductase, EC 2.3.1.86
   NADP + (R)-3-Hydroxyoctanoyl-[acyl-carrier protein] ⇌ H+ + NADPH + 3-oxooctanoyl-acp  (cytosol)
   Genes: sp_O07610_O07610 or sp_O31826_O31826 or sp_P23971_P23971 or sp_P94547_P94547 or sp_P96575_P96575 or sp_P51831_P51831

21. 3-oxoacyl-[acyl-carrier-protein] synthase (n-C12:1), EC 2.3.1.179, 2.3.1.41
   H+ + Malonyl-acyl-carrierprotein- + cis-dec-3-enoyl-[acyl-carrier protein] → CO2 + ACP + 3-oxo-cis-dodec-5-enoyl-[acyl-carrier protein]  (cytosol)
   Genes: sp_O34340_O34340

22. 3-oxoacyl-[acyl-carrier-protein] reductase (n-C12:1), EC 1.1.1.100
   H+ + NADPH + 3-oxo-cis-dodec-5-enoyl-[acyl-carrier protein] ⇌ NADP + (R)-3-hydroxy-cis-dodec-5-enoyl-[acyl-carrier protein]  (cytosol)
   Genes: sp_P51831_P51831

23. 3-hydroxyacyl-[acyl-carrier-protein] dehydratase (n-C12:1), EC 4.2.1.59, 4.2.1.58, 4.2.1.60, 4.2.1.61
   (R)-3-hydroxy-cis-dodec-5-enoyl-[acyl-carrier protein] → H2O + trans-3-cis-5-dodecenoyl-[acyl-carrier protein]  (cytosol)
   Genes: sp_P94584_P94584

24. enoyl-[acyl-carrier-protein] reductase (NADH) (n-C12:1), EC 1.3.1.9
   H+ + NADH + trans-3-cis-5-dodecenoyl-[acyl-carrier protein] ⇌ NAD + cis-dodec-5-enoyl-[acyl-carrier protein]  (cytosol)
   Genes: sp_P54616_P54616

25. 3-oxoacyl-[acyl-carrier-protein] synthase (n-C14:1), EC 2.3.1.179, 2.3.1.41
   H+ + Malonyl-acyl-carrierprotein- + cis-dodec-5-enoyl-[acyl-carrier protein] → CO2 + ACP + 3-oxo-cis-myristol-7-eoyl-[acyl-carrier protein]  (cytosol)
   Genes: sp_O34340_O34340

26. 3-oxoacyl-[acyl-carrier-protein] reductase (n-C14:1), EC 1.1.1.100
   H+ + NADPH + 3-oxo-cis-myristol-7-eoyl-[acyl-carrier protein] ⇌ NADP + (R)-3-hydroxy-cis-myristol-7-eoyl-[acyl-carrier protein]  (cytosol)
   Genes: sp_P51831_P51831

27. 3-hydroxyacyl-[acyl-carrier-protein] dehydratase (n-C14:1), EC 4.2.1.59, 4.2.1.58, 4.2.1.60, 4.2.1.61
   (R)-3-hydroxy-cis-myristol-7-eoyl-[acyl-carrier protein] → H2O + trans-3-cis-7-myristoleoyl-[acyl-carrier protein]  (cytosol)
   Genes: sp_P94584_P94584

28. enoyl-[acyl-carrier-protein] reductase (NADH) (n-C14:1), EC 1.3.1.9
   H+ + NADH + trans-3-cis-7-myristoleoyl-[acyl-carrier protein] ⇌ NAD + Tetradecenoyl-ACP  (cytosol)
   Genes: sp_P54616_P54616

29. 3-oxoacyl-[acyl-carrier-protein] synthase (n-C16:1), EC 2.3.1.179, 2.3.1.41
   H+ + Malonyl-acyl-carrierprotein- + Tetradecenoyl-ACP → CO2 + ACP + 3-oxo-cis-palm-9-eoyl-[acyl-carrier protein]  (cytosol)
   Genes: sp_O34340_O34340

30. 3-oxoacyl-[acyl-carrier-protein] reductase (n-C16:1), EC 1.1.1.100
   H+ + NADPH + 3-oxo-cis-palm-9-eoyl-[acyl-carrier protein] ⇌ NADP + (R)-3-hydroxy-cis-palm-9-eoyl-[acyl-carrier protein]  (cytosol)
   Genes: sp_P51831_P51831

31. 3-hydroxyacyl-[acyl-carrier-protein] dehydratase (n-C16:1), EC 4.2.1.59, 4.2.1.58, 4.2.1.60, 4.2.1.61
   (R)-3-hydroxy-cis-palm-9-eoyl-[acyl-carrier protein] → H2O + trans-3-cis-9-palmitoleoyl-[acyl-carrier protein]  (cytosol)
   Genes: sp_P94584_P94584

32. enoyl-[acyl-carrier-protein] reductase (NADH) (n-C16:1), EC 1.3.1.9
   H+ + NADH + trans-3-cis-9-palmitoleoyl-[acyl-carrier protein] ⇌ NAD + Hexadecenoyl-ACP  (cytosol)
   Genes: sp_P54616_P54616

33. 3-oxoacyl-[acyl-carrier-protein] synthase (n-C18:1), EC 2.3.1.179, 2.3.1.41
   H+ + Malonyl-acyl-carrierprotein- + Hexadecenoyl-ACP → CO2 + ACP + 3-oxo-cis-vacc-11-enoyl-[acyl-carrier protein]  (cytosol)
   Genes: sp_O34340_O34340

34. 3-oxoacyl-[acyl-carrier-protein] reductase (n-C18:1), EC 1.1.1.100
   H+ + NADPH + 3-oxo-cis-vacc-11-enoyl-[acyl-carrier protein] ⇌ NADP + (R)-3-hydroxy-cis-vacc-11-enoyl-[acyl-carrier protein]  (cytosol)
   Genes: sp_P51831_P51831

35. 3-hydroxyacyl-[acyl-carrier-protein] dehydratase (n-C18:1), EC 4.2.1.59, 4.2.1.58, 4.2.1.60, 4.2.1.61
   (R)-3-hydroxy-cis-vacc-11-enoyl-[acyl-carrier protein] → H2O + trans-3-cis-11-vacceoyl-[acyl-carrier protein]  (cytosol)
   Genes: sp_P94584_P94584

36. enoyl-[acyl-carrier-protein] reductase (NADH) (n-C18:1), EC 1.3.1.9
   H+ + NADH + trans-3-cis-11-vacceoyl-[acyl-carrier protein] ⇌ NAD + Octadecenoyl-ACP  (cytosol)
   Genes: sp_P54616_P54616

37. 3-oxoacyl-[acyl-carrier-protein] synthase (n-C18:0), EC 2.3.1.179, 2.3.1.41
   H+ + Malonyl-acyl-carrierprotein- + Palmitoyl-ACP → CO2 + ACP + 3-Oxooctadecanoyl-[acyl-carrier protein]  (cytosol)
   Genes: sp_O34340_O34340

38. 3-oxoacyl-[acyl-carrier-protein] reductase (n-C18:0), EC 1.1.1.100
   H+ + NADPH + 3-Oxooctadecanoyl-[acyl-carrier protein] ⇌ NADP + R-3-Hydroxyoctadecanoyl-acyl-carrierprotein-  (cytosol)
   Genes: sp_P51831_P51831

39. 3-hydroxyacyl-[acyl-carrier-protein] dehydratase (n-C18:0), EC 4.2.1.59, 4.2.1.58, 4.2.1.60, 4.2.1.61
   R-3-Hydroxyoctadecanoyl-acyl-carrierprotein- → H2O + trans-octadec-2-enoyl-[acyl-carrier protein]  (cytosol)
   Genes: sp_P94584_P94584

40. b-ketoacyl synthetase (Iso-C14:0), EC 2.3.1.179, 2.3.1.41
   12 H+ + 8 NADPH + 4 Malonyl-acyl-carrierprotein- + Iso-C6:0 ACP → 4 H2O + 4 CO2 + 8 NADP + 4 ACP + Iso-C14:0 ACP  (cytosol)
   Genes: sp_O34340_O34340

41. b-ketoacyl synthetase (Iso-C15:0), EC 2.3.1.179, 2.3.1.41
   12 H+ + 8 NADPH + 4 Malonyl-acyl-carrierprotein- + Iso-C7:0 ACP → 4 H2O + 4 CO2 + 8 NADP + 4 ACP + iso-C15:0 ACP  (cytosol)
   Genes: sp_O34340_O34340

42. b-ketoacyl synthetase (C15:0), EC 2.3.1.179, 2.3.1.41
   15 H+ + 10 NADPH + 5 Malonyl-acyl-carrierprotein- + Fatty Acid (n-C5:0 ACP) → 5 H2O + 5 CO2 + 10 NADP + 5 ACP + pentadecanoyl-ACP (n-C15:0ACP)  (cytosol)
   Genes: sp_O34340_O34340

43. b-ketoacyl synthetase (Iso-C16:0), EC 2.3.1.179, 2.3.1.41
   15 H+ + 10 NADPH + 5 Malonyl-acyl-carrierprotein- + Iso-C6:0 ACP → 5 H2O + 5 CO2 + 10 NADP + 5 ACP + Iso-C16:0 ACP  (cytosol)
   Genes: sp_O34340_O34340

44. b-ketoacyl synthetase (C17:0), EC 2.3.1.179, 2.3.1.41
   18 H+ + 12 NADPH + 6 Malonyl-acyl-carrierprotein- + Fatty Acid (n-C5:0 ACP) → 6 H2O + 6 CO2 + 12 NADP + 6 ACP + heptadecanoyl-ACP (n-C17:0ACP)  (cytosol)
   Genes: sp_O34340_O34340

45. (3R)-3-Hydroxybutanoyl-[acyl-carrier-protein] hydro-lyase, EC 4.2.1.59, 4.2.1.58, 4.2.1.60, 4.2.1.61
   (R)-3-Hydroxybutanoyl-[acyl-carrier protein] → H2O + But-2-enoyl-[acyl-carrier protein]  (cytosol)
   Genes: sp_P94584_P94584

46. Butyryl-[acyl-carrier protein]:malonyl-CoA C-acyltransferase(decarboxylating, oxoacyl- and enoyl-reducing), EC 2.3.1.86
   H+ + NADH + But-2-enoyl-[acyl-carrier protein] → NAD + Butyryl-ACP  (cytosol)
   Genes: sp_O07610_O07610 or sp_O31826_O31826 or sp_P23971_P23971 or sp_P94547_P94547 or sp_P96575_P96575 or sp_P54616_P54616

47. 3-hydroxyacyl-[acyl-carrier-protein] dehydratase (n-C4:0), EC 4.2.1.59, 4.2.1.58, 4.2.1.60, 4.2.1.61
   (R)-3-Hydroxyacyl-[acyl-carrier protein] ⇌ H2O + But-2-enoyl-[acyl-carrier protein]  (cytosol)
   Genes: sp_P94584_P94584

48. (3R)-3-Hydroxybutanoyl-[acyl-carrier-protein] hydro-lyase, EC 2.3.1.86
   D-3-Hydroxyhexanoyl-[acp] ⇌ H2O + (2E)-Hexenoyl-[acp]  (cytosol)
   Genes: sp_O07610_O07610 or sp_O31826_O31826 or sp_P23971_P23971 or sp_P94547_P94547 or sp_P96575_P96575 or sp_P94584_P94584

49. Hexanoyl-[acyl-carrier protein]:malonyl-CoA C-acyltransferase(decarboxylating, oxoacyl- and enoyl-reducing), EC 2.3.1.86
   H+ + NADH + (2E)-Hexenoyl-[acp] → NAD + Hexanoyl-ACP  (cytosol)
   Genes: sp_O07610_O07610 or sp_O31826_O31826 or sp_P23971_P23971 or sp_P94547_P94547 or sp_P96575_P96575 or sp_P54616_P54616

50. (3R)-3-Hydroxypalmitoyl-[acyl-carrier-protein] hydro-lyase, EC 2.3.1.86
   R-3-hydroxypalmitoyl-acyl-carrierprotein- ⇌ H2O + (2E)-Hexadecenoyl-[acp]  (cytosol)
   Genes: sp_O07610_O07610 or sp_O31826_O31826 or sp_P23971_P23971 or sp_P94547_P94547 or sp_P96575_P96575 or sp_P94584_P94584

51. Hexadecanoyl-[acyl-carrier protein]:malonyl-CoA C-acyltransferase(decarboxylating, oxoacyl- and enoyl-reducing), EC 2.3.1.86
   H+ + NADH + (2E)-Hexadecenoyl-[acp] → NAD + hexadecanoyl-acp  (cytosol)
   Genes: sp_O07610_O07610 or sp_O31826_O31826 or sp_P23971_P23971 or sp_P94547_P94547 or sp_P96575_P96575 or sp_P54616_P54616

52. trans hexadecenoyl-[acp] reductase, EC 1.3.1.9
   H+ + NADH + (2E)-Hexadecenoyl-[acp] → NAD + Palmitoyl-ACP  (cytosol)
   Genes: sp_P54616_P54616

53. (3R)-3-Hydroxybutanoyl-[acyl-carrier-protein] hydro-lyase, EC 2.3.1.86
   (R)-3-Hydroxyoctanoyl-[acyl-carrier protein] → H2O + (2E)-Octenoyl-[acp]  (cytosol)
   Genes: sp_O07610_O07610 or sp_O31826_O31826 or sp_P23971_P23971 or sp_P94547_P94547 or sp_P96575_P96575 or sp_P94584_P94584

54. Octanoyl-[acyl-carrier protein]:malonyl-CoA C-acyltransferase(decarboxylating, oxoacyl- and enoyl-reducing), EC 2.3.1.86
   H+ + NADH + (2E)-Octenoyl-[acp] → NAD + Octanoyl-ACP  (cytosol)
   Genes: sp_O07610_O07610 or sp_O31826_O31826 or sp_P23971_P23971 or sp_P94547_P94547 or sp_P96575_P96575 or sp_P54616_P54616

55. (3R)-3-Hydroxypalmitoyl-[acyl-carrier-protein] hydro-lyase, EC 2.3.1.86
   HMA ⇌ H2O + (2E)-Tetradecenoyl-[acp]  (cytosol)
   Genes: sp_O07610_O07610 or sp_O31826_O31826 or sp_P23971_P23971 or sp_P94547_P94547 or sp_P96575_P96575 or sp_P94584_P94584

56. Tetradecanoyl-[acyl-carrier protein]:malonyl-CoA C-acyltransferase(decarboxylating, oxoacyl- and enoyl-reducing), EC 2.3.1.86
   H+ + NADH + (2E)-Tetradecenoyl-[acp] → NAD + Myristoyl-ACP  (cytosol)
   Genes: sp_O07610_O07610 or sp_O31826_O31826 or sp_P23971_P23971 or sp_P94547_P94547 or sp_P96575_P96575 or sp_P54616_P54616

57. acyl-[acyl-carrier-protein]:NAD+ oxidoreductase, EC 1.3.1.9
   H+ + NADH + trans-2,3-Dehydroacyl-[acyl-carrier protein] → NAD + Acyl-[acyl-carrier protein]  (cytosol)
   Genes: sp_P54616_P54616

58. (3R)-3-Hydroxypalmitoyl-[acyl-carrier protein] hydro-lyase, EC 4.2.1.59, 4.2.1.58, 4.2.1.60, 4.2.1.61
   R-3-hydroxypalmitoyl-acyl-carrierprotein- ⇌ H2O + 2-Hexadecenoyl-[acyl-carrier protein]  (cytosol)
   Genes: sp_P94584_P94584

59. rxn07579, EC 1.3.1.9
   H+ + NADH + (2E)-Octadecenoyl-[acp] → NAD + Stearoyl-[acyl-carrier protein]  (cytosol)
   Genes: sp_P54616_P54616

60. butanoyl-CoA:carbon-dioxide ligase (ADP-forming), EC 6.4.1.3
   4 H+ + ATP + H2CO3 + Butyryl-CoA → Phosphate + ADP + Ethylmalonyl-CoA  (cytosol)
   Genes: sp_O31825_O31825 or sp_P54541_P54541

Genes: sp_O31825_O31825, sp_P54541_P54541, sp_O07610_O07610, sp_O31826_O31826, sp_P23971_P23971, sp_P94547_P94547, sp_P96575_P96575, sp_P54616_P54616, sp_P94584_P94584, sp_P51831_P51831, sp_O07600_O07600, sp_O34340_O34340, sp_O34746_O34746, sp_O31782_O31782, sp_O31827_O31827, sp_P40806_P40806, sp_Q08787_Q08787, sp_P27206_P27206, sp_P39845_P39845, sp_P39846_P39846, sp_P39847_P39847, sp_P45745_P45745, sp_P94459_P94459, sp_Q04747_Q04747, sp_O34787_O34787, sp_O34825_O34825

Subsystem: mycolate biosynthesis